A KEGG organism pathway
Organism: Hydrogenophilus thermoluteolus (Prokaryotes > Bacteria > other Pseudomonadota > Hydrogenophilus)
The steps and any description are KEGG's general ones. This genome's genes are matched to them by orthology.

Reaction sequence 1
1) Acetyl-[acyl-carrier protein] + Malonyl-[acyl-carrier protein] => Acetoacetyl-[acp]. Acetyl-[acyl-carrier protein] + Malonyl-[acyl-carrier protein] <=> Acetoacetyl-[acp] + CO2 + Acyl-carrier protein (R04355, EC 2.3.1.179). Catalysed by 3-oxoacyl-[acyl-carrier-protein] synthase II: HPTL_0350.
2) Acetoacetyl-[acp] => (3R)-3-Hydroxybutanoyl-[acyl-carrier protein]. (3R)-3-Hydroxybutanoyl-[acyl-carrier protein] + NADP+ <=> Acetoacetyl-[acp] + NADPH + H+ (R04533, EC 1.1.1.100). Catalysed by 3-oxoacyl-[acyl-carrier protein] reductase: HPTL_0348.
3) (3R)-3-Hydroxybutanoyl-[acyl-carrier protein] => But-2-enoyl-[acyl-carrier protein]. (3R)-3-Hydroxybutanoyl-[acyl-carrier protein] <=> But-2-enoyl-[acyl-carrier protein] + H2O (R04428, EC 4.2.1.59). Catalysed by 3-hydroxyacyl-[acyl-carrier-protein] dehydratase: HPTL_0868.
4) But-2-enoyl-[acyl-carrier protein] => Butyryl-[acp]. Butyryl-[acp] + NAD+ <=> But-2-enoyl-[acyl-carrier protein] + NADH + H+ (R04429, EC 1.3.1.9). Catalysed by enoyl-[acyl-carrier protein] reductase I: fabI (HPTL_1159). Alternatively: Butyryl-[acp] + NADP+ <=> But-2-enoyl-[acyl-carrier protein] + NADPH + H+ (R04430, EC 1.3.1.10). Catalysed by enoyl-[acyl-carrier protein] reductase I: fabI.
5) Butyryl-[acp] + Malonyl-[acyl-carrier protein] => 3-Oxohexanoyl-[acp]. Butyryl-[acp] + Malonyl-[acyl-carrier protein] <=> 3-Oxohexanoyl-[acp] + CO2 + Acyl-carrier protein (R04952, EC 2.3.1.179). Catalysed by 3-oxoacyl-[acyl-carrier-protein] synthase II: HPTL_0350.
6) 3-Oxohexanoyl-[acp] => (3R)-3-Hydroxyhexanoyl-[acyl-carrier protein]. (3R)-3-Hydroxyhexanoyl-[acyl-carrier protein] + NADP+ <=> 3-Oxohexanoyl-[acp] + NADPH + H+ (R04953, EC 1.1.1.100). Catalysed by 3-oxoacyl-[acyl-carrier protein] reductase: HPTL_0348.
7) (3R)-3-Hydroxyhexanoyl-[acyl-carrier protein] => trans-Hex-2-enoyl-[acp]. (3R)-3-Hydroxyhexanoyl-[acyl-carrier protein] <=> trans-Hex-2-enoyl-[acp] + H2O (R04954, EC 4.2.1.59). Catalysed by 3-hydroxyacyl-[acyl-carrier-protein] dehydratase: HPTL_0868.
8) trans-Hex-2-enoyl-[acp] => Hexanoyl-[acp]. Hexanoyl-[acp] + NAD+ <=> trans-Hex-2-enoyl-[acp] + NADH + H+ (R04955, EC 1.3.1.9). Catalysed by enoyl-[acyl-carrier protein] reductase I: fabI. Alternatively: Hexanoyl-[acp] + NADP+ <=> trans-Hex-2-enoyl-[acp] + NADPH + H+ (R04956, EC 1.3.1.10). Catalysed by enoyl-[acyl-carrier protein] reductase I: fabI.
9) Hexanoyl-[acp] + Malonyl-[acyl-carrier protein] => 3-Oxooctanoyl-[acp]. Hexanoyl-[acp] + Malonyl-[acyl-carrier protein] <=> 3-Oxooctanoyl-[acp] + CO2 + Acyl-carrier protein (R04957, EC 2.3.1.179). Catalysed by 3-oxoacyl-[acyl-carrier-protein] synthase II: HPTL_0350.
10) 3-Oxooctanoyl-[acp] => (3R)-3-Hydroxyoctanoyl-[acyl-carrier protein]. (3R)-3-Hydroxyoctanoyl-[acyl-carrier protein] + NADP+ <=> 3-Oxooctanoyl-[acp] + NADPH + H+ (R04536, EC 1.1.1.100). Catalysed by 3-oxoacyl-[acyl-carrier protein] reductase: HPTL_0348.
11) (3R)-3-Hydroxyoctanoyl-[acyl-carrier protein] => trans-Oct-2-enoyl-[acp]. (3R)-3-Hydroxyoctanoyl-[acyl-carrier protein] <=> trans-Oct-2-enoyl-[acp] + H2O (R04537, EC 4.2.1.59). Catalysed by 3-hydroxyacyl-[acyl-carrier-protein] dehydratase: HPTL_0868.
12) trans-Oct-2-enoyl-[acp] => Octanoyl-[acp]. Octanoyl-[acp] + NAD+ <=> trans-Oct-2-enoyl-[acp] + NADH + H+ (R04958, EC 1.3.1.9). Catalysed by enoyl-[acyl-carrier protein] reductase I: fabI. Alternatively: Octanoyl-[acp] + NADP+ <=> trans-Oct-2-enoyl-[acp] + NADPH + H+ (R04959, EC 1.3.1.10). Catalysed by enoyl-[acyl-carrier protein] reductase I: fabI.
13) Octanoyl-[acp] + Malonyl-[acyl-carrier protein] => 3-Oxodecanoyl-[acp]. Octanoyl-[acp] + Malonyl-[acyl-carrier protein] <=> 3-Oxodecanoyl-[acp] + CO2 + Acyl-carrier protein (R04960, EC 2.3.1.179). Catalysed by 3-oxoacyl-[acyl-carrier-protein] synthase II: HPTL_0350.
14) 3-Oxodecanoyl-[acp] => (3R)-3-Hydroxydecanoyl-[acyl-carrier protein]. (3R)-3-Hydroxydecanoyl-[acyl-carrier protein] + NADP+ <=> 3-Oxodecanoyl-[acp] + NADPH (R04534, EC 1.1.1.100). Catalysed by 3-oxoacyl-[acyl-carrier protein] reductase: HPTL_0348.
15) (3R)-3-Hydroxydecanoyl-[acyl-carrier protein] => trans-Dec-2-enoyl-[acp]. (3R)-3-Hydroxydecanoyl-[acyl-carrier protein] <=> trans-Dec-2-enoyl-[acp] + H2O (R04535, EC 4.2.1.59). Catalysed by 3-hydroxyacyl-[acyl-carrier-protein] dehydratase: HPTL_0868.
16) trans-Dec-2-enoyl-[acp] => Decanoyl-[acp]. Decanoyl-[acp] + NAD+ <=> trans-Dec-2-enoyl-[acp] + NADH + H+ (R04961, EC 1.3.1.9). Catalysed by enoyl-[acyl-carrier protein] reductase I: fabI. Alternatively: Decanoyl-[acp] + NADP+ <=> trans-Dec-2-enoyl-[acp] + NADPH + H+ (R04962, EC 1.3.1.10). Catalysed by enoyl-[acyl-carrier protein] reductase I: fabI.
17) Decanoyl-[acp] + Malonyl-[acyl-carrier protein] => 3-Oxododecanoyl-[acp]. Decanoyl-[acp] + Malonyl-[acyl-carrier protein] <=> 3-Oxododecanoyl-[acp] + CO2 + Acyl-carrier protein (R04963, EC 2.3.1.179). Catalysed by 3-oxoacyl-[acyl-carrier-protein] synthase II: HPTL_0350.
18) 3-Oxododecanoyl-[acp] => (3R)-3-Hydroxydodecanoyl-[acyl-carrier protein]. (3R)-3-Hydroxydodecanoyl-[acyl-carrier protein] + NADP+ <=> 3-Oxododecanoyl-[acp] + NADPH + H+ (R04964, EC 1.1.1.100). Catalysed by 3-oxoacyl-[acyl-carrier protein] reductase: HPTL_0348.
19) (3R)-3-Hydroxydodecanoyl-[acyl-carrier protein] => trans-Dodec-2-enoyl-[acp]. (3R)-3-Hydroxydodecanoyl-[acyl-carrier protein] <=> trans-Dodec-2-enoyl-[acp] + H2O (R04965, EC 4.2.1.59). Catalysed by 3-hydroxyacyl-[acyl-carrier-protein] dehydratase: HPTL_0868.
20) trans-Dodec-2-enoyl-[acp] => Dodecanoyl-[acyl-carrier protein]. Dodecanoyl-[acyl-carrier protein] + NAD+ <=> trans-Dodec-2-enoyl-[acp] + NADH + H+ (R04724, EC 1.3.1.9). Catalysed by enoyl-[acyl-carrier protein] reductase I: fabI. Alternatively: Dodecanoyl-[acyl-carrier protein] + NADP+ <=> trans-Dodec-2-enoyl-[acp] + NADPH + H+ (R04725, EC 1.3.1.10). Catalysed by enoyl-[acyl-carrier protein] reductase I: fabI.
21) Dodecanoyl-[acyl-carrier protein] + Malonyl-[acyl-carrier protein] => 3-Oxotetradecanoyl-[acp]. Dodecanoyl-[acyl-carrier protein] + Malonyl-[acyl-carrier protein] <=> 3-Oxotetradecanoyl-[acp] + CO2 + Acyl-carrier protein (R04726, EC 2.3.1.179). Catalysed by 3-oxoacyl-[acyl-carrier-protein] synthase II: HPTL_0350.
22) 3-Oxotetradecanoyl-[acp] => (3R)-3-Hydroxytetradecanoyl-[acyl-carrier protein]. (3R)-3-Hydroxytetradecanoyl-[acyl-carrier protein] + NADP+ <=> 3-Oxotetradecanoyl-[acp] + NADPH + H+ (R04566, EC 1.1.1.100). Catalysed by 3-oxoacyl-[acyl-carrier protein] reductase: HPTL_0348.
23) (3R)-3-Hydroxytetradecanoyl-[acyl-carrier protein] => trans-Tetradec-2-enoyl-[acp]. (3R)-3-Hydroxytetradecanoyl-[acyl-carrier protein] <=> trans-Tetradec-2-enoyl-[acp] + H2O (R04568, EC 4.2.1.59). Catalysed by 3-hydroxyacyl-[acyl-carrier-protein] dehydratase: HPTL_0868.
24) trans-Tetradec-2-enoyl-[acp] => Tetradecanoyl-[acp]. Tetradecanoyl-[acp] + NAD+ <=> trans-Tetradec-2-enoyl-[acp] + NADH + H+ (R04966, EC 1.3.1.9). Catalysed by enoyl-[acyl-carrier protein] reductase I: fabI. Alternatively: Tetradecanoyl-[acp] + NADP+ <=> trans-Tetradec-2-enoyl-[acp] + NADPH + H+ (R04967, EC 1.3.1.10). Catalysed by enoyl-[acyl-carrier protein] reductase I: fabI.
25) Tetradecanoyl-[acp] + Malonyl-[acyl-carrier protein] => 3-Oxohexadecanoyl-[acp]. Tetradecanoyl-[acp] + Malonyl-[acyl-carrier protein] <=> 3-Oxohexadecanoyl-[acp] + CO2 + Acyl-carrier protein (R04968, EC 2.3.1.179). Catalysed by 3-oxoacyl-[acyl-carrier-protein] synthase II: HPTL_0350.
26) 3-Oxohexadecanoyl-[acp] => (3R)-3-Hydroxypalmitoyl-[acyl-carrier protein]. (3R)-3-Hydroxypalmitoyl-[acyl-carrier protein] + NADP+ <=> 3-Oxohexadecanoyl-[acp] + NADPH + H+ (R04543, EC 1.1.1.100). Catalysed by 3-oxoacyl-[acyl-carrier protein] reductase: HPTL_0348.
27) (3R)-3-Hydroxypalmitoyl-[acyl-carrier protein] => trans-Hexadec-2-enoyl-[acp]. (3R)-3-Hydroxypalmitoyl-[acyl-carrier protein] <=> trans-Hexadec-2-enoyl-[acp] + H2O (R04544, EC 4.2.1.59). Catalysed by 3-hydroxyacyl-[acyl-carrier-protein] dehydratase: HPTL_0868.
28) trans-Hexadec-2-enoyl-[acp] => Hexadecanoyl-[acp]. Hexadecanoyl-[acp] + NAD+ <=> trans-Hexadec-2-enoyl-[acp] + NADH + H+ (R04969, EC 1.3.1.9). Catalysed by enoyl-[acyl-carrier protein] reductase I: fabI. Alternatively: Hexadecanoyl-[acp] + NADP+ <=> trans-Hexadec-2-enoyl-[acp] + NADPH + H+ (R04970, EC 1.3.1.10). Catalysed by enoyl-[acyl-carrier protein] reductase I: fabI.

Reaction sequence 2
1) Palmitoyl-CoA => trans-Hexadec-2-enoyl-CoA. Palmitoyl-CoA + FAD <=> trans-Hexadec-2-enoyl-CoA + FADH2 (R01279, EC 1.3.99.-). Catalysed by acyl-CoA dehydrogenase: HPTL_0940.
2) trans-Hexadec-2-enoyl-CoA <=> (S)-3-Hydroxyhexadecanoyl-CoA. (S)-3-Hydroxyhexadecanoyl-CoA <=> trans-Hexadec-2-enoyl-CoA + H2O (R04738, EC 4.2.1.17). Catalysed by enoyl-CoA hydratase: HPTL_1333.
3) (S)-3-Hydroxyhexadecanoyl-CoA <=> 3-Oxopalmitoyl-CoA. (S)-3-Hydroxyhexadecanoyl-CoA + NAD+ <=> 3-Oxopalmitoyl-CoA + NADH + H+ (R04737, EC 1.1.1.35). Catalysed by 3-hydroxyacyl-CoA dehydrogenase: HPTL_0998.
4) 3-Oxopalmitoyl-CoA <=> Tetradecanoyl-CoA + Acetyl-CoA. Tetradecanoyl-CoA + Acetyl-CoA <=> CoA + 3-Oxopalmitoyl-CoA (R03991, EC 2.3.1.16). Catalysed by acetyl-CoA acyltransferase: HPTL_0999.
5) Tetradecanoyl-CoA => trans-Tetradec-2-enoyl-CoA. Tetradecanoyl-CoA + FAD <=> trans-Tetradec-2-enoyl-CoA + FADH2 (R03990, EC 1.3.99.-). Catalysed by acyl-CoA dehydrogenase: HPTL_0940.
6) trans-Tetradec-2-enoyl-CoA <=> (S)-3-Hydroxytetradecanoyl-CoA. (S)-3-Hydroxytetradecanoyl-CoA <=> trans-Tetradec-2-enoyl-CoA + H2O (R04740, EC 4.2.1.17). Catalysed by enoyl-CoA hydratase: HPTL_1333.
7) (S)-3-Hydroxytetradecanoyl-CoA <=> 3-Oxotetradecanoyl-CoA. (S)-3-Hydroxytetradecanoyl-CoA + NAD+ <=> 3-Oxotetradecanoyl-CoA + NADH (R04739, EC 1.1.1.35). Catalysed by 3-hydroxyacyl-CoA dehydrogenase: HPTL_0998.
8) 3-Oxotetradecanoyl-CoA <=> Lauroyl-CoA + Acetyl-CoA. Lauroyl-CoA + Acetyl-CoA <=> CoA + 3-Oxotetradecanoyl-CoA (R03858, EC 2.3.1.16). Catalysed by acetyl-CoA acyltransferase: HPTL_0999.
9) Lauroyl-CoA => 2-trans-Dodecenoyl-CoA. Lauroyl-CoA + FAD <=> 2-trans-Dodecenoyl-CoA + FADH2 (R03857, EC 1.3.99.-). Catalysed by acyl-CoA dehydrogenase: HPTL_0940.
10) 2-trans-Dodecenoyl-CoA <=> (S)-3-Hydroxydodecanoyl-CoA. (S)-3-Hydroxydodecanoyl-CoA <=> 2-trans-Dodecenoyl-CoA + H2O (R04170, EC 4.2.1.17). Catalysed by enoyl-CoA hydratase: HPTL_1333.
11) (S)-3-Hydroxydodecanoyl-CoA <=> 3-Oxododecanoyl-CoA. (S)-3-Hydroxydodecanoyl-CoA + NAD+ <=> 3-Oxododecanoyl-CoA + NADH + H+ (R04741, EC 1.1.1.35). Catalysed by 3-hydroxyacyl-CoA dehydrogenase: HPTL_0998.
12) 3-Oxododecanoyl-CoA <=> Decanoyl-CoA + Acetyl-CoA. Decanoyl-CoA + Acetyl-CoA <=> CoA + 3-Oxododecanoyl-CoA (R04742, EC 2.3.1.16). Catalysed by acetyl-CoA acyltransferase: HPTL_0999.
13) Decanoyl-CoA => trans-Dec-2-enoyl-CoA. Decanoyl-CoA + FAD <=> trans-Dec-2-enoyl-CoA + FADH2 (R04754, EC 1.3.99.-). Catalysed by acyl-CoA dehydrogenase: HPTL_0940.
14) trans-Dec-2-enoyl-CoA <=> (S)-Hydroxydecanoyl-CoA. (S)-Hydroxydecanoyl-CoA <=> trans-Dec-2-enoyl-CoA + H2O (R04744, EC 4.2.1.17). Catalysed by enoyl-CoA hydratase: HPTL_1333.
15) (S)-Hydroxydecanoyl-CoA <=> 3-Oxodecanoyl-CoA. (S)-Hydroxydecanoyl-CoA + NAD+ <=> 3-Oxodecanoyl-CoA + NADH + H+ (R04743, EC 1.1.1.35). Catalysed by 3-hydroxyacyl-CoA dehydrogenase: HPTL_0998.
16) 3-Oxodecanoyl-CoA <=> Octanoyl-CoA + Acetyl-CoA. Octanoyl-CoA + Acetyl-CoA <=> CoA + 3-Oxodecanoyl-CoA (R03778, EC 2.3.1.16). Catalysed by acetyl-CoA acyltransferase: HPTL_0999.
17) Octanoyl-CoA => trans-Oct-2-enoyl-CoA. Octanoyl-CoA + FAD <=> trans-Oct-2-enoyl-CoA + FADH2 (R03777, EC 1.3.99.-). Catalysed by acyl-CoA dehydrogenase: HPTL_0940.
18) trans-Oct-2-enoyl-CoA <=> (S)-3-Hydroxyoctanoyl-CoA. (S)-3-Hydroxyoctanoyl-CoA <=> trans-Oct-2-enoyl-CoA + H2O (R04746, EC 4.2.1.17). Catalysed by enoyl-CoA hydratase: HPTL_1333.
19) (S)-3-Hydroxyoctanoyl-CoA <=> 3-Oxooctanoyl-CoA. (S)-3-Hydroxyoctanoyl-CoA + NAD+ <=> 3-Oxooctanoyl-CoA + NADH + H+ (R04745, EC 1.1.1.35). Catalysed by 3-hydroxyacyl-CoA dehydrogenase: HPTL_0998.
20) 3-Oxooctanoyl-CoA <=> Hexanoyl-CoA + Acetyl-CoA. Hexanoyl-CoA + Acetyl-CoA <=> CoA + 3-Oxooctanoyl-CoA (R04747, EC 2.3.1.16). Catalysed by acetyl-CoA acyltransferase: HPTL_0999.
21) Hexanoyl-CoA => trans-Hex-2-enoyl-CoA. Hexanoyl-CoA + FAD <=> trans-Hex-2-enoyl-CoA + FADH2 (R04751, EC 1.3.8.1, 1.3.99.-). Catalysed by butyryl-CoA dehydrogenase: HPTL_0269; acyl-CoA dehydrogenase: HPTL_0940.
22) trans-Hex-2-enoyl-CoA <=> (S)-Hydroxyhexanoyl-CoA. (S)-Hydroxyhexanoyl-CoA <=> trans-Hex-2-enoyl-CoA + H2O (R04749, EC 4.2.1.17). Catalysed by enoyl-CoA hydratase: HPTL_1333.
23) (S)-Hydroxyhexanoyl-CoA <=> 3-Oxohexanoyl-CoA. (S)-Hydroxyhexanoyl-CoA + NAD+ <=> 3-Oxohexanoyl-CoA + NADH + H+ (R04748, EC 1.1.1.35). Catalysed by 3-hydroxyacyl-CoA dehydrogenase: HPTL_0998.
24) 3-Oxohexanoyl-CoA <=> Butanoyl-CoA + Acetyl-CoA. Acetyl-CoA + Butanoyl-CoA <=> CoA + 3-Oxohexanoyl-CoA (R01177, EC 2.3.1.16, 2.3.1.9). Catalysed by acetyl-CoA C-acetyltransferase: HPTL_0267, HPTL_0484; acetyl-CoA acyltransferase: HPTL_0999.
25) Butanoyl-CoA <=> Crotonoyl-CoA. Butanoyl-CoA + FAD <=> FADH2 + Crotonoyl-CoA (R01175, EC 1.3.8.1, 1.3.99.-). Catalysed by butyryl-CoA dehydrogenase: HPTL_0269; acyl-CoA dehydrogenase: HPTL_0940.
26) Crotonoyl-CoA <=> (S)-3-Hydroxybutanoyl-CoA. (S)-3-Hydroxybutanoyl-CoA <=> Crotonoyl-CoA + H2O (R03026, EC 4.2.1.17). Catalysed by enoyl-CoA hydratase: HPTL_1333.
27) (S)-3-Hydroxybutanoyl-CoA <=> Acetoacetyl-CoA. (S)-3-Hydroxybutanoyl-CoA + NAD+ <=> Acetoacetyl-CoA + NADH + H+ (R01975, EC 1.1.1.35). Catalysed by 3-hydroxyacyl-CoA dehydrogenase: HPTL_0998.
28) Acetoacetyl-CoA <=> Acetyl-CoA. 2 Acetyl-CoA <=> CoA + Acetoacetyl-CoA (R00238, EC 2.3.1.16, 2.3.1.9). Catalysed by acetyl-CoA C-acetyltransferase: HPTL_0267, HPTL_0484; acetyl-CoA acyltransferase: HPTL_0999.

Reaction sequence 3 (genes listed for only part of it)
1) Acetyl-CoA => Malonyl-CoA. ATP + Acetyl-CoA + HCO3- <=> ADP + Orthophosphate + Malonyl-CoA (R00742, EC 6.4.1.2). Catalysed by acetyl-CoA carboxylase, biotin carboxylase subunit: HPTL_0741; acetyl-CoA carboxylase carboxyl transferase subunit alpha: accA (HPTL_0566); acetyl-CoA carboxylase carboxyl transferase subunit beta: accD (HPTL_1213); acetyl-CoA carboxylase biotin carboxyl carrier protein: HPTL_0742.
2) Malonyl-CoA => Malonyl-[acyl-carrier protein]. Malonyl-CoA + Acyl-carrier protein <=> CoA + Malonyl-[acyl-carrier protein] (R01626, EC 2.3.1.39). Catalysed by [acyl-carrier-protein] S-malonyltransferase: HPTL_0347.
3) From the substrate of step 1: Acetyl-CoA => Acetyl-[acyl-carrier protein]. Reaction R01624. No gene is listed for this step.
4) Acetyl-[acyl-carrier protein] + Malonyl-[acyl-carrier protein] => Acetoacetyl-[acp]. Reaction R04355 (HPTL_0350), as in step 1 of reaction sequence 1.
Alternative to steps 3-4: Acetyl-CoA + Malonyl-[acyl-carrier protein] => Acetoacetyl-[acp]. Acetyl-CoA + Malonyl-[acyl-carrier protein] <=> Acetoacetyl-[acp] + CoA + CO2 (R10707, EC 2.3.1.180). Catalysed by 3-oxoacyl-[acyl-carrier-protein] synthase III: HPTL_0346.

Further reactions
Hexadecanoic acid => Palmitoyl-CoA. ATP + Hexadecanoic acid + CoA <=> AMP + Palmitoyl-CoA + Diphosphate (R01280, EC 6.2.1.3). Catalysed by long-chain-fatty-acid---CoA ligase: HPTL_0229, HPTL_0704.
Hexadecanoyl-[acp] => 3-Oxostearoyl-[acp]. Hexadecanoyl-[acp] + Malonyl-[acyl-carrier protein] <=> 3-Oxostearoyl-[acp] + Acyl-carrier protein + CO2 (R07762, EC 2.3.1.179). Catalysed by 3-oxoacyl-[acyl-carrier-protein] synthase II: HPTL_0350.
3-Oxostearoyl-[acp] => (3R)-3-Hydroxyoctadecanoyl-[acyl-carrier protein]. 3-Oxostearoyl-[acp] + NADPH + H+ <=> (3R)-3-Hydroxyoctadecanoyl-[acyl-carrier protein] + NADP+ (R07763, EC 1.1.1.100). Catalysed by 3-oxoacyl-[acyl-carrier protein] reductase: HPTL_0348.
(3R)-3-Hydroxyoctadecanoyl-[acyl-carrier protein] => (2E)-Octadecenoyl-[acp]. (3R)-3-Hydroxyoctadecanoyl-[acyl-carrier protein] <=> (2E)-Octadecenoyl-[acp] + H2O (R07764, EC 2.3.1.-, 4.2.1.-). Catalysed by 3-hydroxyacyl-[acyl-carrier-protein] dehydratase: HPTL_0868.
(2E)-Octadecenoyl-[acp] => Octadecanoyl-[acyl-carrier protein]. (2E)-Octadecenoyl-[acp] + NADH + H+ <=> Octadecanoyl-[acyl-carrier protein] + NAD+ (R07765, EC 1.3.1.9). Catalysed by enoyl-[acyl-carrier protein] reductase I: fabI.

Name of this pathway: Fatty acid metabolism - Hydrogenophilus thermoluteolus
KEGG pathway htl01212
Class: Pathway map

Modules complete in this genome
beta-Oxidation, acyl-CoA synthesis (M00086)
Fatty acid biosynthesis, initiation (M00082)
Fatty acid biosynthesis, elongation (M00083)
beta-Oxidation (M00087)
